Cardiolipin Biosynthesis CL(i-13:0/18:2(9Z,11Z)/a-13:0/18:2(9Z,11Z))[rac] (SMP0407389)

Organism: Mus musculus
Category: Metabolite Pathway / Metabolic

Summary:
Cardiolipin (CL) is an important component of the inner mitochondrial membrane where it constitutes about 20% of the total lipid composition. It is essential for the optimal function of numerous enzymes that are involved in mitochondrial energy metabolism (Wikipedia). Cardiolipin biosynthesis occurs mainly in the mitochondria, but there also exists an alternative synthesis route for CDP-diacylglycerol that takes place in the endoplasmic reticulum. This second route may supplement this pathway. All membrane-localized enzymes are coloured dark green in the image. First, dihydroxyacetone phosphate (or glycerone phosphate) from glycolysis is used by the cytosolic enzyme glycerol-3-phosphate dehydrogenase [NAD(+)] to synthesize sn-glycerol 3-phosphate. Second, the mitochondrial outer membrane enzyme glycerol-3-phosphate acyltransferase esterifies an acyl-group to the sn-1 position of sn-glycerol 3-phosphate to form 1-acyl-sn-glycerol 3-phosphate (lysophosphatidic acid or LPA). Third, the enzyme 1-acyl-sn-glycerol-3-phosphate acyltransferase converts LPA into phosphatidic acid (PA or 1,2-diacyl-sn-glycerol 3-phosphate) by esterifying an acyl-group to the sn-2 position of the glycerol backbone. PA is then transferred to the inner mitochondrial membrane to continue cardiolipin synthesis. Fourth, magnesium-dependent phosphatidate cytidylyltransferase catalyzes the conversion of PA into CDP-diacylglycerol. Fifth, CDP-diacylglycerol--glycerol-3-phosphate 3-phosphatidyltransferase synthesizes phosphatidylglycerophosphate (PGP). Sixth, phosphatidylglycerophosphatase and protein-tyrosine phosphatase dephosphorylates PGP to form phosphatidylglycerol (PG). Last, cardiolipin synthase catalyzes the synthesis of cardiolipin by transferring a phosphatidyl group from a second CDP-diacylglycerol to PG. It requires a divalent metal cation cofactor.

References:
PMID 3027100, PMID 3755721, PMID 3015943, PMID 1721057, PMID 16682971, PMID 16141072